One subsystem of phaeogem Ectocarpus sp2 MALE, a genome-scale metabolic model of Ectocarpus: 5 reactions and 61 genes.

1. RXN-20516
   an N-palmitoyl-phosphatidylethanolamine + H2O => palmitoyl ethanolamide + a phosphatidate + H+  (cytosol)
   Genes: (predicted_E_fasciculatus_M_contig297_9761_1_vs_Ecto-sp2_M_contig4598) or (predicted_P_lacustris_contig1023_305_1_vs_Ecto-sp2_M_contig4598) or (predicted_Ecto_sp8_S_contig3830_17608_1_vs_Ecto-sp2_M_contig4598) or (predicted_Ecto_sp9_F_contig6140_13828_1_vs_Ecto-sp2_M_contig4598) or (predicted_A_nodosum_M_contig1485_15_2_vs_Ecto-sp2_M_contig4598) or (predicted_L_digitata_M_contig9729_1_1_vs_Ecto-sp2_M_contig4598) or (predicted_Ecto_sp3_F_contig10669_636_1_vs_Ecto-sp2_M_contig4598) or (predicted_Ecto_sp1_M_contig183_4293_1_vs_Ecto-sp2_M_contig4598) or (predicted_E_siliculosus_1a_M_contig27_8200_1_vs_Ecto-sp2_M_contig4598) or (predicted_D_herbacea_M_contig38_9693_1_vs_Ecto-sp2_M_contig4598) or (predicted_S_firma_M_contig1222_1934_1_vs_Ecto-sp2_M_contig4598) or (predicted_UNPIN0005CG0570_vs_Ecto-sp2_M_contig4598) or (predicted_C_linearis_contig21_5345_1_vs_Ecto-sp2_M_contig4598) or (predicted_S_fusiforme_g9271_t2_vs_Ecto-sp2_M_contig4598) or (predicted_S_dermatodea_contig3926_10461_1_vs_Ecto-sp2_M_contig4598) or (predicted_SJ08019_vs_Ecto-sp2_M_contig4598) or (predicted_S_latissima_F_contig920_16979_1_vs_Ecto-sp2_M_contig4598) or (predicted_P_fluviatile_contig51_11520_1_vs_Ecto-sp2_M_contig4598) or (predicted_S_promiscuus_M_contig22_6344_1_vs_Ecto-sp2_M_contig4598) or (predicted_P_littoralis_Contig129_19_2_vs_Ecto-sp2_M_contig4598) or (predicted_F_mitchelliae_contig2124_5480_1_vs_Ecto-sp2_M_contig4598) or (predicted_C_okamuranus_04185_vs_Ecto-sp2_M_contig4598) or (predicted_E_crouaniorum_2c_M_contig3_9055_1_vs_Ecto-sp2_M_contig4598) or (predicted_Ec_08_003110_1_vs_Ecto-sp2_M_contig4598) or (predicted_F_serratus_M_contig1111_1054_1_vs_Ecto-sp2_M_contig4598) or (predicted_S_fusiforme_g9271_t1_vs_Ecto-sp2_M_contig4598) or (predicted_E_crouaniorum_2c_M_contig5_14065_1_vs_Ecto-sp2_M_contig4598) or (predicted_Ecto_sp6_S_contig65_15390_1_vs_Ecto-sp2_M_contig4598)

2. 3-glycerophosphate acyltransferase
   palmitoyl-CoA + sn-glycerol 3-phosphate => 1-palmitoyl-sn-glycerol 3-phosphate + CoA  (cytosol)
   Genes: (Ecto_sp2_M_contig2458_6838_1) or (Ecto_sp2_M_contig12371_1753_1) or (Ecto_sp2_M_contig780_14804_1) or (Ecto_sp2_M_contig4991_11374_1) or (Ecto_sp2_M_contig16458_4064_1) or (Ecto_sp2_M_contig807_15065_1) or (Ecto_sp2_M_contig3921_9793_1) or (Ecto_sp2_M_contig11800_1378_1) or (Ecto_sp2_M_contig5706_12380_1)

3. RXN-20565
   an acyl-CoA + 1-palmitoyl-sn-glycerol 3-phosphate => a 1-palmitoyl-2-acyl-sn-glycerol 3-phosphate + CoA  (cytosol)
   Genes: (Ecto_sp2_M_contig523_11726_1) or (Ecto_sp2_M_contig4698_10937_1) or (Ecto_sp2_M_contig1575_3735_1) or (Ecto_sp2_M_contig4653_10875_1) or (Ecto_sp2_M_contig11441_1114_1) or (Ecto_sp2_M_contig381_9598_1) or (Ecto_sp2_M_contig15095_3398_1) or (Ecto_sp2_M_contig6763_13733_1) or (Ecto_sp2_M_contig744_14453_1) or (Ecto_sp2_M_contig2628_7287_1) or (Ecto_sp2_M_contig10557_442_1) or (Ecto_sp2_M_contig2628_7287_1 and Ecto_sp2_M_contig20031_5483_1) or (Ecto_sp2_M_contig4333_10415_1) or (Ecto_sp2_M_contig322_8567_1) or (Ecto_sp2_M_contig6763_13733_1 and Ecto_sp2_M_contig20445_5612_1 and Ecto_sp2_M_contig10557_442_1) or (Ecto_sp2_M_contig20031_5483_1) or (Ecto_sp2_M_contig6763_13733_1 and Ecto_sp2_M_contig10557_442_1)

4. RXN-20566
   H2O + a 1-palmitoyl-2-acyl-sn-glycerol 3-phosphate => a 1-palmitoyl-2-acyl-sn-glycerol + phosphate  (cytosol)
   Genes: (Ecto_sp2_M_contig6777_13746_1) or (Ecto_sp2_M_contig5643_12298_1) or (Ecto_sp2_M_contig17_4308_1) or (Ecto_sp2_M_contig231_6452_1) or (Ecto_sp2_M_contig10941_739_1) or (Ecto_sp2_M_contig11502_1159_1)

5. diacylglycerol cholinephosphotransferase
   CDP-choline + a 1-palmitoyl-2-acyl-sn-glycerol => a 1-palmitoyl-2-acyl-sn-glycero-3-phosphocholine + CMP + H+  (cytosol)
   Genes: (Ecto_sp2_M_contig7001_14003_1) or (Ecto_sp2_M_contig347_8990_1) or (Ecto_sp2_M_contig453_10696_1)

Genes: predicted_E_fasciculatus_M_contig297_9761_1_vs_Ecto-sp2_M_contig4598, predicted_P_lacustris_contig1023_305_1_vs_Ecto-sp2_M_contig4598, predicted_Ecto_sp8_S_contig3830_17608_1_vs_Ecto-sp2_M_contig4598, predicted_Ecto_sp9_F_contig6140_13828_1_vs_Ecto-sp2_M_contig4598, predicted_A_nodosum_M_contig1485_15_2_vs_Ecto-sp2_M_contig4598, predicted_L_digitata_M_contig9729_1_1_vs_Ecto-sp2_M_contig4598, predicted_Ecto_sp3_F_contig10669_636_1_vs_Ecto-sp2_M_contig4598, predicted_Ecto_sp1_M_contig183_4293_1_vs_Ecto-sp2_M_contig4598, predicted_E_siliculosus_1a_M_contig27_8200_1_vs_Ecto-sp2_M_contig4598, predicted_D_herbacea_M_contig38_9693_1_vs_Ecto-sp2_M_contig4598, predicted_S_firma_M_contig1222_1934_1_vs_Ecto-sp2_M_contig4598, predicted_UNPIN0005CG0570_vs_Ecto-sp2_M_contig4598, predicted_C_linearis_contig21_5345_1_vs_Ecto-sp2_M_contig4598, predicted_S_fusiforme_g9271_t2_vs_Ecto-sp2_M_contig4598, predicted_S_dermatodea_contig3926_10461_1_vs_Ecto-sp2_M_contig4598, predicted_SJ08019_vs_Ecto-sp2_M_contig4598, predicted_S_latissima_F_contig920_16979_1_vs_Ecto-sp2_M_contig4598, predicted_P_fluviatile_contig51_11520_1_vs_Ecto-sp2_M_contig4598, predicted_S_promiscuus_M_contig22_6344_1_vs_Ecto-sp2_M_contig4598, predicted_P_littoralis_Contig129_19_2_vs_Ecto-sp2_M_contig4598, predicted_F_mitchelliae_contig2124_5480_1_vs_Ecto-sp2_M_contig4598, predicted_C_okamuranus_04185_vs_Ecto-sp2_M_contig4598, predicted_E_crouaniorum_2c_M_contig3_9055_1_vs_Ecto-sp2_M_contig4598, predicted_Ec_08_003110_1_vs_Ecto-sp2_M_contig4598, predicted_F_serratus_M_contig1111_1054_1_vs_Ecto-sp2_M_contig4598, predicted_S_fusiforme_g9271_t1_vs_Ecto-sp2_M_contig4598, predicted_E_crouaniorum_2c_M_contig5_14065_1_vs_Ecto-sp2_M_contig4598, predicted_Ecto_sp6_S_contig65_15390_1_vs_Ecto-sp2_M_contig4598, Ecto_sp2_M_contig2458_6838_1, Ecto_sp2_M_contig12371_1753_1, Ecto_sp2_M_contig780_14804_1, Ecto_sp2_M_contig4991_11374_1, Ecto_sp2_M_contig16458_4064_1, Ecto_sp2_M_contig807_15065_1, Ecto_sp2_M_contig3921_9793_1, Ecto_sp2_M_contig11800_1378_1, Ecto_sp2_M_contig5706_12380_1, Ecto_sp2_M_contig523_11726_1, Ecto_sp2_M_contig4698_10937_1, Ecto_sp2_M_contig1575_3735_1, Ecto_sp2_M_contig4653_10875_1, Ecto_sp2_M_contig11441_1114_1, Ecto_sp2_M_contig381_9598_1, Ecto_sp2_M_contig15095_3398_1, Ecto_sp2_M_contig6763_13733_1, Ecto_sp2_M_contig744_14453_1, Ecto_sp2_M_contig2628_7287_1, Ecto_sp2_M_contig10557_442_1, Ecto_sp2_M_contig20031_5483_1, Ecto_sp2_M_contig4333_10415_1, Ecto_sp2_M_contig322_8567_1, Ecto_sp2_M_contig20445_5612_1, Ecto_sp2_M_contig6777_13746_1, Ecto_sp2_M_contig5643_12298_1, Ecto_sp2_M_contig17_4308_1, Ecto_sp2_M_contig231_6452_1, Ecto_sp2_M_contig10941_739_1, Ecto_sp2_M_contig11502_1159_1, Ecto_sp2_M_contig7001_14003_1, Ecto_sp2_M_contig347_8990_1, Ecto_sp2_M_contig453_10696_1

Subsystem: palmitoyl ethanolamide biosynthesis